# De Novo Triacylglycerol Biosynthesis TG(14:1(9Z)/20:3(5Z,8Z,11Z)/22:5(4Z,7Z,10Z,13Z,16Z)) (SMP0088660, PW089679)

Organism: Rattus norvegicus
Category: Metabolic
Propagated by homology from PW021767

## Description
A triglyceride (TG, triacylglycerol, TAG, or triacylglyceride) is an ester derived from glycerol and three fatty acids. Triglycerides are the main constituents of body fat in humans and other animals, as well as vegetable fat. They are also present in the blood to enable the bidirectional transference of adipose fat and blood glucose from the liver, and are a major component of human skin oils (Wikipedia). De novo biosynthesis of triglycerides is also known as the phosphatidic acid pathway, and it is mainly associated with the liver and adipose tissue. All membrane-localized enzymes are coloured dark green in the image. First, dihydroxyacetone phosphate (or glycerone phosphate) from glycolysis is used by the cytosolic enzyme glycerol-3-phosphate dehydrogenase [NAD(+)] to synthesize sn-glycerol 3-phosphate. Second, the mitochondrial outer membrane enzyme glycerol-3-phosphate acyltransferase esterifies an acyl-group to the sn-1 position of sn-glycerol 3-phosphate to form 1-acyl-sn-glycerol 3-phosphate (lysophosphatidic acid or LPA). The next three steps are localized to the endoplasmic reticulum membrane. The enzyme 1-acyl-sn-glycerol-3-phosphate acyltransferase converts LPA into phosphatidic acid (1,2-diacyl-sn-glycerol 3-phosphate) by esterifying an acyl-group to the sn-2 position of the glycerol backbone. Next, magnesium-dependent phosphatidate phosphatase catalyzes the conversion of phosphatidic acid into diacylglycerol. Last, the enzyme diacylglycerol O-acyltransferase synthesizes triacylglycerol from diacylglycerol and a fatty acyl-CoA.

## Reactions and transport
1. NADH + Dihydroxyacetone phosphate + Hydrogen Ion => NAD + Glycerol 3-phosphate; enzyme: Glycerol-3-phosphate dehydrogenase [NAD(+)], cytoplasmic (Gpd1l)
2. Myristoleoyl-CoA + Glycerol 3-phosphate => Coenzyme A + LPA(14:1(9Z)/0:0); enzyme: Glycerol-3-phosphate acyltransferase 2, mitochondrial (Gpat2)
3. Transport: LPA(14:1(9Z)/0:0) [Mitochondrial Outer Membrane] => LPA(14:1(9Z)/0:0) [Endoplasmic Reticulum Membrane]
4. Meadoyl-CoA + LPA(14:1(9Z)/0:0) => Coenzyme A + PA(14:1(9Z)/20:3(5Z,8Z,11Z)); enzyme: 1-acylglycerol-3-phosphate O-acyltransferase 1
5. Water + PA(14:1(9Z)/20:3(5Z,8Z,11Z)) => DG(14:1(9Z)/20:3(5Z,8Z,11Z)/0:0) + Phosphate; enzyme: Lipin 2
6. DG(14:1(9Z)/20:3(5Z,8Z,11Z)/0:0) + Osbondoyl-CoA => Coenzyme A + TG(14:1(9Z)/20:3(5Z,8Z,11Z)/22:5(4Z,7Z,10Z,13Z,16Z)); enzyme: Diacylglycerol O-acyltransferase (Dgat1)

## Linked pathways
Glycolysis via Dihydroxyacetone phosphate

## Proteins
Glycerol-3-phosphate dehydrogenase [NAD(+)] (Gpd1l, D3ZAP9); Glycerol-3-phosphate acyltransferase 2, mitochondrial (Gpat2, D3ZI76); 1-acylglycerol-3-phosphate O-acyltransferase 1; Lipin 2; Diacylglycerol O-acyltransferase 1 (Dgat1, Q9ERM3)

## Metabolites
Coenzyme A; DG(14:1(9Z)/20:3(5Z,8Z,11Z)/0:0); Dihydroxyacetone phosphate; Glycerol 3-phosphate; Hydrogen Ion; LPA(14:1(9Z)/0:0); Meadoyl-CoA; Myristoleoyl-CoA; NAD; NADH; Osbondoyl-CoA; PA(14:1(9Z)/20:3(5Z,8Z,11Z)); Phosphate; TG(14:1(9Z)/20:3(5Z,8Z,11Z)/22:5(4Z,7Z,10Z,13Z,16Z)); Water